Betalain biosynthesis in Methanocorpusculum labreanum (strain ATCC 43576 / DSM 4855 / Z)
Subsystem of Path2Models BMID000000140416, a genome-scale metabolic model of Methanocorpusculum labreanum (strain ATCC 43576 / DSM 4855 / Z). It holds 1 reaction and 1 gene.
The model assigns no subsystems; reactions are grouped by the KEGG pathway of their KEGG reaction, so a group may be only a fragment of its pathway. Arrows are two-way because the pipeline did not curate directions.

1. 3,4-Dihydroxy-L-phenylalanine carboxy-lyase, EC 4.1.1.25, 4.1.1.28
   H(+) + L-dopa zwitterion ⇌ CO(2) + dopamine  (intracellular)
   Genes: mfnA [Mlab_1545]